Membrane Lipid Metabolism in an organism or community that the file does not name
Subsystem of E. coli iJR904 (bioasp/meneco-pp), a genome-scale metabolic model of an organism or community that the file does not name. It holds 20 reactions.
The model file names no subsystems; reactions are grouped by the subsystem or pathway that their identifiers have in BiGG, VMH, KEGG or MetaCyc, so a group may be only a fragment of its pathway.

reaction | equation | compartment | EC | gene rule | PMID
Acetyl-CoA C-acetyltransferase | 2 Acetyl-CoA ⇌ CoA + Acetoacetyl-CoA | cytosol | 2.3.1.9 | - | -
CDP-Diacylglycerol pyrophostatase (Ecoli) | 0.02 CDPdiacylglycerol (E coli) + H2O → 0.02 Phosphatidate (E.coli) + 2 H+ + CMP C9H12N3O8P | cytosol | - | - | -
Phosphatidylglycerol synthase (Ecoli) | 0.02 CDPdiacylglycerol (E coli) + Glycerol 3-phosphate ⇌ H+ + 0.02 Phosphatidylglycerophosphate (Ecoli) + CMP C9H12N3O8P | cytosol | - | - | -
Phosphatidylserine syntase (Ecoli) | 0.02 CDPdiacylglycerol (E coli) + ser-L ⇌ H+ + 0.02 Phosphatidylserine (Ecoli) + CMP C9H12N3O8P | cytosol | - | - | -
Phosphatidylserine decarboxylase (Ecoli) | H+ + 0.02 Phosphatidylserine (Ecoli) → CO2 + 0.02 Phosphatidylethanolamine (ecoli) | cytosol | 4.1.1.65 | - | -
Phosphatidylglycerol phosphate phosphatase (Ecoli) | H2O + 0.02 Phosphatidylglycerophosphate (Ecoli) → Phosphate + 0.02 Phosphatidylglycerol (Ecoli) | cytosol | 3.1.3.27 | - | -
Cardiolipin Synthase (E.coli) | 0.04 Phosphatidylglycerol (Ecoli) ⇌ Glycerol + 0.02 Cardiolipin (Ecoli) | cytosol | - | - | -
Acetyl-CoA ACP transacylase | ACP + Acetyl-CoA ⇌ Acetyl-ACP + CoA | cytosol | 2.3.1.-, 2.3.1.179, 2.3.1.180 | - | -
Beta-ketoacyl-ACP synthase | Acetyl-ACP + H+ + Malonyl-[acyl-carrier protein] → CO2 + ACP + Acetoacetyl-ACP | cytosol | 2.3.1.-, 2.3.1.179, 2.3.1.180 | - | -
Malonyl-CoA-ACP transacylase | ACP + Malonyl CoA C24H33N7O19P3S ⇌ Malonyl-[acyl-carrier protein] + CoA | cytosol | 2.3.1.-, 2.3.1.0, 2.3.1.39 | - | -
Fatty acid biosynthesis (n-C12:0) | Acetoacetyl-ACP + 14 H+ + 4 Malonyl-[acyl-carrier protein] + 10 NADPH → 4 CO2 + 10 NADP+ + 5 H2O + Dodecanoyl-ACP (n-C12:0ACP) + 4 ACP | cytosol | - | - | -
3-hydroxy-myristoyl-ACP synthesis | Dodecanoyl-ACP (n-C12:0ACP) + 2 H+ + Malonyl-[acyl-carrier protein] + NADPH → CO2 + (R)-3-Hydroxytetradecanoyl-[acyl-carrier protein] + NADP+ + ACP | cytosol | - | - | -
Fatty acid biosynthesis (n-C14:0) | Acetoacetyl-ACP + 17 H+ + 5 Malonyl-[acyl-carrier protein] + 12 NADPH → 5 CO2 + 12 NADP+ + 6 H2O + 5 ACP + Myristoyl-ACP (n-C14:0ACP) | cytosol | - | - | -
Phosphatidic acid synthase (Ecoli) | Glycerol 3-phosphate + 0.14 Cis-hexadec-9-enoyl-[acyl-carrier protein] (n-C16:1) + 0.04 Myristoyl-ACP (n-C14:0ACP) + Cis-octadec-11-enoyl-[acyl-carrier protein] (n-C18:1) + 0.72 Palmitoyl-ACP (n-C16:0ACP) + 0.1 Cis-tetradec-7-enoyl-[acyl-carrier protein] (n-C14:1) → 0.02 Phosphatidate (E.coli) + 2 ACP | cytosol | - | - | -
Fatty acid biosynthesis (n-C14:1) | Acetoacetyl-ACP + 16 H+ + 5 Malonyl-[acyl-carrier protein] + 11 NADPH → 5 CO2 + 11 NADP+ + 6 H2O + Cis-tetradec-7-enoyl-[acyl-carrier protein] (n-C14:1) + 5 ACP | cytosol | - | - | -
Fatty acid biosynthesis (n-C16:0) | Acetoacetyl-ACP + 20 H+ + 6 Malonyl-[acyl-carrier protein] + 14 NADPH → 6 CO2 + 14 NADP+ + 7 H2O + Palmitoyl-ACP (n-C16:0ACP) + 6 ACP | cytosol | - | - | -
Fatty acid biosynthesis (n-C16:1) | Acetoacetyl-ACP + 19 H+ + 6 Malonyl-[acyl-carrier protein] + 13 NADPH → 6 CO2 + 13 NADP+ + 7 H2O + Cis-hexadec-9-enoyl-[acyl-carrier protein] (n-C16:1) + 6 ACP | cytosol | - | - | -
Fatty acid biosynthesis (n-C18:1) | Acetoacetyl-ACP + 22 H+ + 7 Malonyl-[acyl-carrier protein] + 15 NADPH → 7 CO2 + Cis-octadec-11-enoyl-[acyl-carrier protein] (n-C18:1) + 15 NADP+ + 8 H2O + 7 ACP | cytosol | - | - | -
Beta-ketoacyl-ACP synthase (2) | Acetyl-CoA + H+ + Malonyl-[acyl-carrier protein] → CO2 + CoA + Acetoacetyl-ACP | cytosol | 2.3.1.180 | - | -
Malonyl-ACP decarboxylase | H+ + Malonyl-[acyl-carrier protein] → CO2 + Acetyl-ACP | cytosol | 2.3.1, 4.1.1.87 | - | -